One subsystem of AGORA2 Staphylococcus aureus ST228 10388, a genome-scale metabolic model of Staphylococcus aureus ST228 10388, version 2.01: 10 reactions and 9 genes.

reaction | equation | compartment | EC | gene rule | PMID
5aizc decarboxylase | 5-amino-1-(5-phospho-D-ribosyl)imidazole-4-carboxylate + proton → 5-amino-1-(5-phospho-D-ribosyl)imidazole + Carbon dioxide | cytosol | 4.1.1.21 | (Staphylococcus_aureus_ST228_10388__.RAST.CDS.926 and Staphylococcus_aureus_ST228_10388__.RAST.CDS.925) or Staphylococcus_aureus_ST228_10388__.RAST.CDS.926 or Staphylococcus_aureus_ST228_10388__.RAST.CDS.925 | -
adenosine hydrolase | Adenosine + Water → Adenine + D-ribose | cytosol | 3.2.2.8 | Staphylococcus_aureus_ST228_10388__.RAST.CDS.213 | -
Purine-Nucleoside Phosphorylase (Deoxyadenosine) | 2-deoxyadenosine + hydrogenphosphate ⇌ 2-Deoxy-D-ribose 1-phosphate + Adenine | cytosol | 2.4.2.1 | Staphylococcus_aureus_ST228_10388__.RAST.CDS.1976 or Staphylococcus_aureus_ST228_10388__.RAST.CDS.106 | -
Purine-Nucleoside Phosphorylase (Deoxyguanosine) | Deoxyguanosine + hydrogenphosphate ⇌ 2-Deoxy-D-ribose 1-phosphate + Guanine | cytosol | 2.4.2.1, 2.4.2.4 | Staphylococcus_aureus_ST228_10388__.RAST.CDS.1976 or Staphylococcus_aureus_ST228_10388__.RAST.CDS.106 | -
Purine-Nucleoside Phosphorylase (Deoxyinosine) | Deoxyinosine + hydrogenphosphate ⇌ 2-Deoxy-D-ribose 1-phosphate + Hypoxanthine | cytosol | 2.4.2.1, 2.4.2.4 | Staphylococcus_aureus_ST228_10388__.RAST.CDS.106 or Staphylococcus_aureus_ST228_10388__.RAST.CDS.1976 | -
Purine-Nucleoside Phosphorylase (Inosine) | Inosine + hydrogenphosphate ⇌ Hypoxanthine + alpha-D-Ribose 1-phosphate | cytosol | 2.4.2.1, 2.4.2.15 | Staphylococcus_aureus_ST228_10388__.RAST.CDS.1976 or Staphylococcus_aureus_ST228_10388__.RAST.CDS.106 | -
Purine-Nucleoside Phosphorylase (Guanosine) | Guanosine + hydrogenphosphate ⇌ Guanine + alpha-D-Ribose 1-phosphate | cytosol | 2.4.2.1, 2.4.2.15 | Staphylococcus_aureus_ST228_10388__.RAST.CDS.1976 or Staphylococcus_aureus_ST228_10388__.RAST.CDS.106 | -
5-Nucleotidase (IMP) | Water + IMP → Inosine + hydrogenphosphate | cytosol | 3.1.3.5, 3.1.3.99 | Staphylococcus_aureus_ST228_10388__.RAST.CDS.23 | -
xanthine phosphoribosyltransferase | 5-Phospho-alpha-D-ribose 1-diphosphate + Xanthine → Diphosphate + Xanthosine 5-phosphate | cytosol | 2.4.2.22, 2.4.2.8 | 1075076.3.354.peg | -
Xanthine phosphoribosyltransferase, reversible | Diphosphate + Xanthosine 5-phosphate ⇌ 5-Phospho-alpha-D-ribose 1-diphosphate + Xanthine | cytosol | 2.4.2.22, 2.4.2.8 | Staphylococcus_aureus_ST228_10388__.RAST.CDS.457 or Staphylococcus_aureus_ST228_10388__.RAST.CDS.358 | -

Subsystem: Purine catabolism